One subsystem of AGORA2 Enterococcus faecalis B4568, a genome-scale metabolic model of Enterococcus faecalis B4568, version 2.01: 11 reactions and 14 genes.

1. 3-deoxy-D-arabino-heptulosonate 7-phosphate synthetase, EC 4.1.2.15
   D-Erythrose 4-phosphate + H2O + Phosphoenolpyruvate → 2-Dehydro-3-deoxy-D-arabino-heptonate 7-phosphate + phosphate  (cytosol)
   Genes: SQK_RS12140 and unknown genes

2. 3-dehydroquinate synthase, EC 4.2.3.4
   2-Dehydro-3-deoxy-D-arabino-heptonate 7-phosphate → 3-Dehydroquinate + phosphate  (cytosol)
   Genes: SQK_RS12145

3. 3-dehydroquinate dehydratase, irreversible, EC 4.2.1.10
   3-Dehydroquinate → 3-Dehydroshikimate + H2O  (cytosol)
   Genes: SQK_RS12940

4. shikimate dehydrogenase, EC 1.1.1.25
   3-Dehydroshikimate + H+ + NADPH ⇌ NADP+ + Shikimate  (cytosol)
   Genes: SQK_RS12135

5. shikimate kinase, EC 2.7.1.71
   ATP + Shikimate → ADP + H+ + Shikimate 5-phosphate  (cytosol)
   Genes: 1157407.3.1535_1.peg

6. 3-phosphoshikimate 1-carboxyvinyltransferase, EC 2.5.1.19
   Phosphoenolpyruvate + Shikimate 5-phosphate ⇌ 5-O-(1-Carboxyvinyl)-3-phosphoshikimate + phosphate  (cytosol)
   Genes: 1157407.3.1534.peg

7. chorismate synthase, EC 4.2.3.5
   5-O-(1-Carboxyvinyl)-3-phosphoshikimate → chorismate + phosphate  (cytosol)
   Genes: 1157407.3.1532.peg

8. chorismate mutase, EC 5.4.99.5
   chorismate → Prephenate  (cytosol)
   Genes: 1157407.3.1052_10.peg or 1157407.3.241_10.peg or 1157407.3.2835_10.peg

9. L-arogenate:2-oxoglutarate aminotransferase, EC 2.6.1.57
   L-Arogenate + Oxaloacetate ⇌ L-aspartate + Prephenate  (cytosol)
   Genes: 1157407.3.156_21.peg or 1157407.3.2242_21.peg or 1157407.3.886_21.peg

10. prephenate dehydratase, EC 4.2.1.51
   H+ + Prephenate → CO2 + H2O + keto-phenylpyruvate  (cytosol)
   Genes: 1157407.3.1536_13.peg

11. Phenylalanine Transaminase, EC 2.6.1.1, 2.6.1.42, 2.6.1.5, 2.6.1.57, 2.6.1.58, 2.6.1.9
   2-Oxoglutarate + L-phenylalanine ⇌ L-glutamate + keto-phenylpyruvate  (cytosol)
   Genes: 1157407.3.156_21.peg or 1157407.3.2242_21.peg or 1157407.3.886_21.peg

Subsystem: Phenylalanine metabolism